Cyanoamino acid metabolism in Chlorobium chlorochromatii (strain CaD3)
Subsystem of Path2Models BMID000000141417, a genome-scale metabolic model of Chlorobium chlorochromatii (strain CaD3). It holds 1 reaction and 3 genes.
The model assigns no subsystems; reactions are grouped by the KEGG pathway of their KEGG reaction, so a group may be only a fragment of its pathway. Arrows are two-way because the pipeline did not curate directions.

1. 5,10-Methylenetetrahydrofolate:glycine hydroxymethyltransferase (MNXR2619_i), EC 2.1.2.1
   (6R)-5,10-methylenetetrahydrofolate + H2O + glycine <=> L-serine + (6S)-5,6,7,8-tetrahydrofolate  (intracellular)
   Genes: Cag_1789 or Cag_1656 or MetaCyc_GHBW_1804_MONOMER